One subsystem of Saccharomyces_cerevisiae_(baker's_yeast)_SEED_model (yw595/SEED), a genome-scale metabolic model of Saccharomyces cerevisiae: 19 reactions and 21 genes.
The model file names no subsystems; reactions are grouped by the subsystem or pathway that their identifiers have in BiGG, VMH, KEGG or MetaCyc, so a group may be only a fragment of its pathway.

- 2 H2O + NAD + 1-Pyrroline-5-carboxylate <-> NADH + L-Glutamate + H+ in the cytosol. L-1-Pyrroline-5-carboxylate:NAD+ oxidoreductase (EC 1.5.1.12), encoded by unknown gene.
- 2-Oxoglutarate + L-Aspartate <-> L-Glutamate + Oxaloacetate in the cytosol. L-Aspartate:2-oxoglutarate aminotransferase (EC 2.6.1.1), encoded by AAT1.
- 2-Oxoglutarate + L-Aspartate <-> L-Glutamate + Oxaloacetate in the cytosol. L-Aspartate:2-oxoglutarate aminotransferase (EC 2.6.1.1), encoded by AAT1.
- L-Glutamate + H+ -> CO2 + GABA in the cytosol. L-Glutamate 1-carboxy-lyase (EC 4.1.1.19), encoded by GAD1.
- 2-Oxoglutarate + GABA <-> L-Glutamate + 4-Oxobutanoate in the cytosol. 4-Aminobutanoate:2-oxoglutarate aminotransferase (EC 2.6.1.19), encoded by UGA1.
- H2O + NADP + L-Glutamate <-> NADPH + NH3 + 2-Oxoglutarate + H+ in the cytosol. L-Glutamate:NADP+ oxidoreductase (deaminating) (EC 1.4.1.4), encoded by (GDH1) or (GDH3).
- H2O + NAD + L-Glutamate <-> NADH + NH3 + 2-Oxoglutarate + H+ in the cytosol. L-Glutamate:NAD+ oxidoreductase (deaminating) (EC 1.4.1.2), encoded by GDH2.
- NAD + 2 L-Glutamate <-> NADH + 2-Oxoglutarate + L-Glutamine + H+ in the cytosol. L-glutamate:NAD+ oxidoreductase (transaminating) (EC 1.4.1.14), encoded by GLT1.
- 2-Oxoglutarate + L-Alanine <-> Pyruvate + L-Glutamate in the cytosol. L-Alanine:2-oxoglutarate aminotransferase (EC 2.6.1.2), encoded by ALT2.
- L-Alanine + Glyoxalate <-> Pyruvate + Glycine in the cytosol. L-Alanine:glyoxylate aminotransferase (EC 2.6.1.44), encoded by AGX1.
- 2-Oxoglutarate + L-Alanine <-> Pyruvate + L-Glutamate in the cytosol. L-Alanine:2-oxoglutarate aminotransferase (EC 2.6.1.2), encoded by ALT2.
- L-Glutamine + D-fructose-6-phosphate <-> L-Glutamate + D-Glucosamine phosphate in the cytosol. L-Glutamine:D-fructose-6-phosphate aminotransferase (hexose (EC 2.6.1.16), encoded by GFA1.
- ATP + NH3 + L-Glutamate -> ADP + Phosphate + L-Glutamine + H+ in the cytosol. L-Glutamate:ammonia ligase (ADP-forming) (EC 6.3.1.2), encoded by GLN1.
- H2O + ATP + L-Aspartate + L-Glutamine -> PPi + AMP + L-Glutamate + L-Asparagine in the cytosol. L-aspartate:L-glutamine amido-ligase (AMP-forming) (EC 6.3.5.4), encoded by (ASN1) or (ASN2).
- H2O + L-Asparagine -> NH3 + L-Aspartate in the cytosol. L-Asparagine amidohydrolase (EC 3.5.1.38), encoded by (ASP1) or (ASP3-1) or (ASP3-2) or (ASP3-3) or (ASP3-4).
- ATP + L-Aspartate + Citrulline <-> PPi + AMP + L-Argininosuccinate in the cytosol. L-Citrulline:L-aspartate ligase (AMP-forming) (EC 6.3.4.5), encoded by ARG1.
- L-Argininosuccinate <-> L-Arginine + Fumarate in the cytosol. N-(L-Argininosuccinate) arginie-lyase (EC 4.3.2.1), encoded by ARG4.
- H2O + L-Glutamine -> NH3 + L-Glutamate in the cytosol. L-Glutamine amidohydrolase (EC 3.5.1.38), encoded by unknown gene.
- H2O + NADP + 4-Oxobutanoate <-> NADPH + Succinate + 2 H+ in the cytosol. Succinate-semialdehyde:NADP+ oxidoreductase (EC 1.2.1.16, 1.2.1.79), encoded by UGA2.

Subsystem: Alanine, aspartate and glutamate metabolism